One subsystem of AGORA2 Lactobacillus acidipiscis KCTC 13900, a genome-scale metabolic model of Lactobacillus acidipiscis KCTC 13900, version 2.01: 12 reactions and 9 genes.
Reactions are grouped by the subsystem they have in other AGORA2 strains.

reaction | equation | compartment | EC | gene rule | PMID
alkaline phosphatase (Dihydroneopterin) | 7,8-dihydroneopterin 3-triphosphate(4-) + 3 H2O => Dihydroneopterin + 2 H+ + 3 phosphate | cytoplasm | 3.1.3.1 | GSS_RS03415 | -
dihydrofolate synthase | ATP + Dihydropteroate + L-glutamate => ADP + 7,8-Dihydrofolate + H+ + phosphate | cytoplasm | 6.3.2.12 | GSS_RS01360 and GSS_RS01360 | -
dihydrofolate reductase | 7,8-Dihydrofolate + NADP+ <=> Folate + NADPH | cytoplasm | 1.5.1.3 | GSS_RS03255 or GSS_RS10865 | -
Dihydrofolate Reductase | 7,8-Dihydrofolate + H+ + NADPH <=> NADP+ + 5,6,7,8-Tetrahydrofolate | cytoplasm | 1.5.1.3 | GSS_RS03255 or GSS_RS10865 | -
TetrahydrofolateL-glutamate gamma-ligase (ADP-forming) | ATP + L-glutamate + 5,6,7,8-Tetrahydrofolate => ADP + H+ + phosphate + Tetrahydrofolyl-[Glu](2) | cytoplasm | 6.3.2.17 | GSS_RS01360 and GSS_RS01360 | -
Formate-Tetrahydrofolate Ligase | ATP + Formate + 5,6,7,8-Tetrahydrofolate => 10-Formyltetrahydrofolate + ADP + phosphate | cytoplasm | 6.3.2.17 | GSS_RS00365 | -
Folylpolyglutamate Synthetase (10Fthf) | 10-Formyltetrahydrofolate + ATP + 4 L-glutamate => 10-formyltetrahydrofolate-[Glu](5) + ADP + 3 H2O + H+ + phosphate | cytoplasm | 6.3.2.17 | GSS_RS01360 and GSS_RS01360 | -
Methenyltetrahydrofolate Cyclohydrolase | H2O + 5,10-Methenyltetrahydrofolate <=> 10-Formyltetrahydrofolate + H+ | cytoplasm | 3.5.4.9 | GSS_RS00365 or ((GSS_RS09260 or GSS_RS00580) and (GSS_RS00580 or GSS_RS09260)) | -
Formiminotetrahydrofolate Cyclodeaminase (Ec 4.3.1.4) | 5-Formiminotetrahydrofolate + 2 H+ <=> 5,10-Methenyltetrahydrofolate + Ammonium | cytoplasm | 3.2.1.18 | GSS_RS09255 | -
Methylenetetrahydrofolate Dehydrogenase (NADP) | 5,10-Methylenetetrahydrofolate + NADP+ <=> 5,10-Methenyltetrahydrofolate + NADPH | cytoplasm | 1.5.1.5 | (GSS_RS00580 or GSS_RS09260) and (GSS_RS09260 or GSS_RS00580) | -
5-Formethyltetrahydrofolate Cyclo-Ligase | 5-formyltetrahydrofolate(2-) + ATP => ADP + 5,10-Methenyltetrahydrofolate + phosphate | cytoplasm | 6.3.3.2 | GSS_RS12595 | -
methylenetetrahydrofolate reductase NADPH2 | 5-Methyltetrahydrofolate + NADP+ <=> 2 H+ + 5,10-Methylenetetrahydrofolate + NADPH | cytoplasm | 1.5.1.20 | - | -

Genes: GSS_RS03415, GSS_RS03255, GSS_RS10865, GSS_RS01360, GSS_RS09255, GSS_RS12595, GSS_RS00365, GSS_RS09260, GSS_RS00580

Subsystem: Folate metabolism